Butanoate metabolism in Caulobacter crescentus NA1000
Subsystem of EMBL GEMs Caulobacter crescentus NA1000, a genome-scale metabolic model of Caulobacter crescentus NA1000. It holds 3 reactions and 3 genes.
The model file names no subsystems; reactions are grouped by the subsystem or pathway that their identifiers have in BiGG, VMH, KEGG or MetaCyc, so a group may be only a fragment of its pathway.

1. Acetoin dehydrogenase (ACTD), EC 1.1.1.303
   NAD+ + R Acetoin -> H+ + NADH + Diacetyl  (cytosol)
   Genes: CCNA_01885 [YP_002517258_1]

2. Acetoin dehydrogenase (ACTDa)
   NADP+ + R Acetoin -> H+ + NADPH + Diacetyl  (cytosol)
   Genes: CCNA_01885 [YP_002517258_1]

3. HCO3 equilibration reaction (HCO3E), EC 4.2.1.1
   CO2 + H2O <-> H+ + Bicarbonate  (cytosol)
   Genes: CCNA_03684 [YP_002519057_1] or CCNA_03687 [YP_002519060_2] (can also be spontaneous)

Genes: CCNA_01885, CCNA_03684, CCNA_03687